# Degradation of aromatic compounds - Methanobacterium subterraneum
KEGG pathway msub01220
Organism: Methanobacterium subterraneum (Prokaryotes > Archaea > Methanobacteriota > Methanobacterium)
Derived from the reference map by orthology, which does not show that the pathway is active here.
Class: Pathway map

Microorganisms are known to be capable of degrading diverse chemical substances including man-made chemicals in the environment that are mostly aromatic compounds. This diagram illustrates combination patterns of reaction modules for biodegradation of aromatic compounds, consisting of three main types of ring dihydroxylation modules, followed by meta- or ortho-cleavage modules, together with an optional preprocessing module for converting methyl group to carboxyl group on the aromatic ring.

Reactions
* 2-Hydroxymuconate <=> gamma-Oxalocrotonate (R03966, EC 5.3.2.6). Catalysed by 4-oxalocrotonate tautomerase: BK009_04195.
* 2-Hydroxy-5-methyl-cis,cis-muconate <=> 2-Oxo-5-methyl-cis-muconate (R05389, EC 5.3.2.6). Catalysed by 4-oxalocrotonate tautomerase: BK009_04195.
* 2-Carboxy-2,5-dihydro-5-oxofuran-2-acetate => 2-Oxo-2,3-dihydrofuran-5-acetate. 2-Carboxy-2,5-dihydro-5-oxofuran-2-acetate <=> 2-Oxo-2,3-dihydrofuran-5-acetate + CO2 (R03470, EC 4.1.1.44). Catalysed by 4-carboxymuconolactone decarboxylase: BK009_01145, BK009_08070.
* Phenol => 4-Hydroxybenzoate. 4-Hydroxybenzoate <=> Phenol + CO2 (R01238, EC 4.1.1.61). Catalysed by flavin prenyltransferase: BK009_04030.
* epsilon-Caprolactone => 6-Hydroxyhexanoic acid. epsilon-Caprolactone + H2O <=> 6-Hydroxyhexanoic acid (R03751, EC 3.1.1.83). Catalysed by epsilon-lactone hydrolase: BK009_00100.
* (4R,7R)-4-Isopropenyl-7-methyl-2-oxo-oxepanone => (3R)-6-Hydroxy-3-isopropenyl-heptanoate. (4R,7R)-4-Isopropenyl-7-methyl-2-oxo-oxepanone + H2O <=> (3R)-6-Hydroxy-3-isopropenyl-heptanoate (R06390, EC 3.1.1.83). Catalysed by epsilon-lactone hydrolase: BK009_00100.
